One subsystem of Leptolyngbya_sp.O-77 (paromita98/RECONSTRUCTION-OF-GENOME-SCALE-METABOLIC-MODEL), a genome-scale metabolic model of an organism or community that the file does not name: 4 reactions and 5 genes.

- H2O + NAD + 4-Oxobutanoate → 2 H+ + NADH + Succinate in the cytosol. Succinate-semialdehyde:NAD+ oxidoreductase (EC 1.2.1.16), encoded by NZ_AP017367_1_1610147_1608759 or NZ_AP017367_1_3377036_3378457 or NZ_AP017367_1_834829_833447. KEGG R00713; MetaNetX MNXR104540.
- H2O + NADP + 4-Oxobutanoate → 2 H+ + NADPH + Succinate in the cytosol. Succinate-semialdehyde:NADP+ oxidoreductase (EC 1.2.1.16), encoded by NZ_AP017367_1_1610147_1608759 or NZ_AP017367_1_3377048_3378463 or NZ_AP017367_1_3406301_3404772 or NZ_AP017367_1_834829_833447. KEGG R00714; MetaNetX MNXR104541.
- H+ + NADPH + 4-Oxobutanoate → NADP + 4-Hydroxybutanoate in the cytosol. 4-hydroxybutanoate:NADP+ oxidoreductase (EC 1.2.1.16), encoded by NZ_AP017367_1_1610147_1608759 or NZ_AP017367_1_834829_833447.
- H+ + NADH + 4-Oxobutanoate ⇌ NAD + 4-Hydroxybutanoate in the cytosol. 4-Hydroxybutanoate:NAD+ oxidoreductase (EC 1.2.1.16), encoded by NZ_AP017367_1_1610147_1608759 or NZ_AP017367_1_834829_833447.

Subsystem: 4-aminobutanoate degradation III